One subsystem of Lactobacillus delbrueckii subsp. bulgaricus strain Vib44 (Tjmoutinho/Lactobacillus), a genome-scale metabolic model of Lactobacillus delbrueckii subsp. bulgaricus: 10 reactions and 5 genes.
The model file names no subsystems; reactions are grouped by the subsystem or pathway that their identifiers have in BiGG, VMH, KEGG or MetaCyc, so a group may be only a fragment of its pathway.

reaction | equation | compartment | EC | gene rule | PMID
ATP:pantothenate 4'-phosphotransferase | ATP + PAN <-> ADP + H+ + 4-phosphopantothenate | cytosol | 2.7.1.33 | 1585_._11_._peg_._1916 or 1585_._11_._peg_._1916 | -
(R)-4'-Phosphopantothenate:L-cysteine ligase | CTP + L-Cysteine + 4-phosphopantothenate -> PPi + CMP + 2 H+ + (R)-4'-Phosphopantothenoyl-L-cysteine | cytosol | 6.3.2.5 | 1585_._11_._peg_._1212 | -
ATP:pantothenate 4'-phosphotransferase | ATP + N-Pantothenoylcysteine <-> ADP + H+ + (R)-4'-Phosphopantothenoyl-L-cysteine | cytosol | 2.7.1.33 | 1585_._11_._peg_._1916 | -
N-[(R)-4'-Phosphopantothenoyl]-L-cysteine carboxy-lyase | H+ + (R)-4'-Phosphopantothenoyl-L-cysteine -> CO2 + Phosphopantetheine | cytosol | 4.1.1.36 | 1585_._11_._peg_._1212 and 1585_._11_._peg_._1212 | -
ATP:pantetheine-4'-phosphate adenylyltransferase | ATP + Phosphopantetheine <-> PPi + Dephospho-CoA | cytosol | 2.7.7.3 | 1585_._11_._peg_._733 | -
ATP:dephospho-CoA 3'-phosphotransferase | ATP + Dephospho-CoA -> ADP + CoA + H+ | cytosol | 2.7.1.24 | 1585_._11_._peg_._1144 | -
ATP:pantothenate 4'-phosphotransferase | ATP + Pantetheine <-> ADP + H+ + Phosphopantetheine | cytosol | 2.7.1.33, 2.7.1.34 | 1585_._11_._peg_._1916 | -
(R)-4'-Phosphopantothenate:L-cysteine ligase | ATP + L-Cysteine + 4-phosphopantothenate -> PPi + AMP + 2 H+ + (R)-4'-Phosphopantothenoyl-L-cysteine | cytosol | 6.3.2.5, 6.3.2.51 | 1585_._11_._peg_._1212 | -
5,10-Methylenetetrahydrofolate:3-methyl-2-oxobutanoate hydroxymethyltransferase | H2O + 3-Methyl-2-oxobutanoate + 5-10-Methylenetetrahydrofolate <-> Tetrahydrofolate + 2-Dehydropantoate | cytosol | 2.1.2.11 | 1585_._11_._peg_._1068 | -
CoA:apo-[acyl-carrier-protein] pantetheinephosphotransferase | CoA + apo-ACP -> Adenosine 3-5-bisphosphate + ACP | cytosol | 2.7.8.-, 2.7.8.7 | - | -

Subsystem: Pantothenate and CoA biosynthesis